Lactobacillus curvatus strain RI-124 (Tjmoutinho/Lactobacillus): Starch and sucrose metabolism
Organism: Latilactobacillus curvatus
7 reactions and 7 genes.
The model file names no subsystems; reactions are grouped by the subsystem or pathway that their identifiers have in BiGG, VMH, KEGG or MetaCyc, so a group may be only a fragment of its pathway.

1. maltose glucohydrolase, EC 3.2.1.20
   H2O + Maltose → 2 D-Glucose  (cytosol)
   Genes: 28038__SBML_DOTSBML_DOT__peg.1595

2. alpha,alpha-Trehalose:orthophosphate beta-D-glucosyltransferase, EC 2.4.1.64
   Phosphate + TRHL ⇌ D-Glucose + beta-D-Glucose 1-phosphate  (cytosol)
   Genes: 28038__SBML_DOTSBML_DOT__peg.1116

3. Maltose:phosphate 1-beta-D-glucosyltransferase, EC 2.4.1.8
   Phosphate + Maltose ⇌ D-Glucose + beta-D-Glucose 1-phosphate  (cytosol)
   Genes: 28038__SBML_DOTSBML_DOT__peg.1116

4. beta-D-Glucose 1-phosphate 1,6-phosphomutase, EC 5.4.2.6
   beta-D-Glucose 1-phosphate ⇌ beta-D-Glucose 6-phosphate  (cytosol)
   Genes: 28038__SBML_DOTSBML_DOT__peg.1115 or 28038__SBML_DOTSBML_DOT__peg.1115

5. cellobiose glucohydrolase, EC 3.2.1.21
   H2O + CELB → 2 beta-D-Glucose  (cytosol)
   Genes: 28038__SBML_DOTSBML_DOT__peg.1501 or 28038__SBML_DOTSBML_DOT__peg.1502 or 28038__SBML_DOTSBML_DOT__peg.384

6. 3-phospho-D-glyceroyl-phosphate:alpha-D-glucose-1-phosphate 6-phosphotransferase, EC 2.7.1.106
   H+ + Glucose-1-phosphate + 1,3-Bisphospho-D-glycerate ⇌ 3-Phosphoglycerate + alpha-D-glucose-1,6-biphosphate  (cytosol)
   Genes: 28038__SBML_DOTSBML_DOT__peg.511

7. cellobiose glucohydrolase, EC 3.2.1.21, 3.2.1.74
   H2O + CELB → 2 D-Glucose  (cytosol)
   Genes: 28038__SBML_DOTSBML_DOT__peg.1501 or 28038__SBML_DOTSBML_DOT__peg.1502 or 28038__SBML_DOTSBML_DOT__peg.384